# Cardiolipin Biosynthesis CL(i-13:0/a-17:0/a-17:0/a-13:0) (SMP0055963, PW056880)

Organism: Homo sapiens
Category: Disease

## Reactions
1. NADH + Dihydroxyacetone phosphate + Hydrogen Ion => NAD + Glycerol 3-phosphate; catalysed by Glycerol-3-phosphate dehydrogenase [NAD(+)], cytoplasmic (GPD1)
2. Isotridecanoyl-CoA + Glycerol 3-phosphate => Coenzyme A + LPA(i-13:0/0:0); catalysed by Glycerol-3-phosphate acyltransferase 1, mitochondrial (GPAM)
3. Anteisoheptadecanoyl-CoA + LPA(i-13:0/0:0) => Coenzyme A + PA(i-13:0/a-17:0); catalysed by 1-acyl-sn-glycerol-3-phosphate acyltransferase epsilon (AGPAT5)
4. Cytidine triphosphate + PA(i-13:0/a-17:0) => CDP-DG(i-13:0/a-17:0) + Pyrophosphate; catalysed by Phosphatidate cytidylyltransferase 2 (CDS2); EC 2.7.7.41
5. CDP-DG(i-13:0/a-17:0) + Glycerol 3-phosphate => Cytidine monophosphate + PGP(i-13:0/a-17:0); catalysed by CDP-diacylglycerol--glycerol-3-phosphate 3-phosphatidyltransferase, mitochondrial (PGS1); EC 2.7.8.5
6. Water + PGP(i-13:0/a-17:0) => PG(i-13:0/a-17:0) + Phosphate; catalysed by Phosphatidylglycerophosphatase and protein-tyrosine phosphatase 1 (PTPMT1)
7. CDP-DG(a-17:0/a-13:0) + PG(i-13:0/a-17:0) => Cytidine monophosphate + CL(i-13:0/a-17:0/a-17:0/a-13:0); catalysed by Cardiolipin synthase (CRLS1)

## Linked pathways
Glycolysis via Dihydroxyacetone phosphate

## Proteins
Phosphatidate cytidylyltransferase 2 (CDS2, O95674); Cardiolipin synthase (CRLS1, Q9UJA2); CDP-diacylglycerol--glycerol-3-phosphate 3-phosphatidyltransferase, mitochondrial (PGS1, Q32NB8); Glycerol-3-phosphate acyltransferase 1, mitochondrial (GPAM, Q9HCL2); Glycerol-3-phosphate dehydrogenase [NAD(+)], cytoplasmic (GPD1, P21695); Phosphatidylglycerophosphatase and protein-tyrosine phosphatase 1 (PTPMT1, Q8WUK0); 1-acyl-sn-glycerol-3-phosphate acyltransferase epsilon (AGPAT5, Q9NUQ2)

## Metabolites
Anteisoheptadecanoyl-CoA; CDP-DG(a-17:0/a-13:0); CDP-DG(i-13:0/a-17:0); CL(i-13:0/a-17:0/a-17:0/a-13:0); Coenzyme A; Cytidine monophosphate; Cytidine triphosphate; Dihydroxyacetone phosphate; Glycerol 3-phosphate; Hydrogen Ion; Isotridecanoyl-CoA; LPA(i-13:0/0:0); NAD; NADH; PA(i-13:0/a-17:0); PG(i-13:0/a-17:0); PGP(i-13:0/a-17:0); Phosphate; Pyrophosphate; Water

## Summary
Cardiolipin (CL) is an important component of the inner mitochondrial membrane where it constitutes about 20% of the total lipid composition. It is essential for the optimal function of numerous enzymes that are involved in mitochondrial energy metabolism. (Wikipedia) Cardiolipin biosynthesis occurs mainly in the mitochondria, but there also exists an alternative synthesis route for CDP-diacylglycerol that takes place in the endoplasmic reticulum. This second route may supplement this pathway. All membrane-localized enzymes are coloured dark green in the image. First, dihydroxyacetone phosphate (or glycerone phosphate) from glycolysis is used by the cytosolic enzyme glycerol-3-phosphate dehydrogenase [NAD(+)] to synthesize sn-glycerol 3-phosphate. Second, the mitochondrial outer membrane enzyme glycerol-3-phosphate acyltransferase esterifies an acyl-group to the sn-1 position of sn-glycerol 3-phosphate to form 1-acyl-sn-glycerol 3-phosphate (lysophosphatidic acid or LPA). Third, the enzyme 1-acyl-sn-glycerol-3-phosphate acyltransferase converts LPA into phosphatidic acid (PA or 1,2-diacyl-sn-glycerol 3-phosphate) by esterifying an acyl-group to the sn-2 position of the glycerol backbone. PA is then transferred to the inner mitochondrial membrane to continue cardiolipin synthesis. Fourth, magnesium-dependent phosphatidate cytidylyltransferase catalyzes the conversion of PA into CDP-diacylglycerol. Fifth, CDP-diacylglycerol--glycerol-3-phosphate 3-phosphatidyltransferase synthesizes phosphatidylglycerophosphate (PGP). Sixth, phosphatidylglycerophosphatase and protein-tyrosine phosphatase dephosphorylates PGP to form phosphatidylglycerol (PG). Last, cardiolipin synthase catalyzes the synthesis of cardiolipin by transferring a phosphatidyl group from a second CDP-diacylglycerol to PG. It requires a divalent metal cation cofactor. Newly synthesized cardiolipins undergo remodeling, a process carried out by the enzyme tafazzin. A mutated tafazzin gene disrupts this post-synthetic remodeling and causes Barth syndrome (BTHS), an X-linked human disease (PMID: 16973164). BTHS patients seem to lack acyl specificity and consequently, many potential cardiolipin species can exist (PMID: 16226238).

## References
PMID 16678169, PMID 21173190, PMID 22409430, PMID 18238778, PMID 16460752, PMID 24549054, PMID 7772607, PMID 14702039, PMID 17974005